One subsystem of Gut microbiome atlas model msp_0079, a genome-scale metabolic model of [Clostridium] sp. CAG:7 (metagenomic species pangenome msp_0079): 3 reactions.
The model file names no subsystems; reactions are grouped by the subsystem or pathway that their identifiers have in BiGG, VMH, KEGG or MetaCyc, so a group may be only a fragment of its pathway.

- H2O + LacCer -> beta D-Galactose + Glucocerebroside in the cytosol. beta-D-Galactosyl-1,4-beta-D-glucosylceramide galactohydrolase (EC 3.2.1.23), no gene assigned.
- H2O + LacCer -> Galactose + Glucocerebroside in the cytosol. beta-D-Galactosyl-1,4-beta-D-glucosylceramide galactohydrolase (EC 3.2.1.23), no gene assigned.
- H2O + Digalactosylceramide -> Galactose + Cerebroside in the cytosol. Digalactosylceramide galactohydrolase (EC 3.2.1.22), no gene assigned.

Subsystem: Sphingolipid metabolism